A KEGG organism pathway
Organism: Pseudomonas aeruginosa LES431 (Prokaryotes > Bacteria > other Gammaproteobacteria > Pseudomonas)
Projected from a reference pathway through KEGG orthologs, so not all of it need apply to this organism.

[Genes]
T223_07025: DNA mismatch repair protein MutS [K03555]
mutL (T223_27300): DNA mismatch repair protein MutL [K03572]
uvrD (T223_29870): DNA-dependent helicase [K03657; EC 5.6.2.4]
sbcB (T223_23980): exonuclease I [K01141; EC 3.1.11.1]
T223_05895: exodeoxyribonuclease [K03601; EC 3.1.11.6]
T223_04570: exodeoxyribonuclease VII small subunit [K03602; EC 3.1.11.6]
T223_06190: ssDNA exonuclease RecJ [K07462; EC 3.1.-.-]
T223_03590: single-stranded DNA-binding protein [K03111]
T223_13855: single-stranded DNA-binding protein [K03111]
dnaE (T223_06925): DNA polymerase III subunit alpha [K02337; EC 2.7.7.7]
T223_00010: DNA polymerase III subunit beta [K02338; EC 2.7.7.7]
T223_19425: DNA polymerase III subunit gamma/tau [K02343; EC 2.7.7.7]
T223_04830: DNA polymerase III subunit delta [K02340; EC 2.7.7.7]
T223_10605: DNA polymerase III subunit delta' [K02341; EC 2.7.7.7]
T223_09215: DNA polymerase III subunit epsilon [K02342; EC 2.7.7.7]
T223_17935: DNA polymerase III subunit epsilon [K02342; EC 2.7.7.7]
T223_05610: DNA polymerase III subunit chi [K02339; EC 2.7.7.7]
T223_19440: NAD-dependent DNA ligase LigA [K01972; EC 6.5.1.2]

The pathway described above: Mismatch repair - Pseudomonas aeruginosa LES431
KEGG pathway pael03430
Class: Genetic Information Processing > Replication and repair
